Fructose and mannose metabolism - Vibrio cholerae O1 2010EL-1786
KEGG pathway vce00051
Organism: Vibrio cholerae O1 2010EL-1786 (Prokaryotes > Bacteria > other Gammaproteobacteria > Vibrio)
The steps and any description are KEGG's general ones. This genome's genes are matched to them by orthology.
Only part of this genome's gene assignments is listed here.
Class: Metabolism > Carbohydrate metabolism

GDP-Man biosynthesis, Fru-6P => GDP-Man (module M01000, complete in this genome)
Step 1: D-Fructose 6-phosphate <=> D-Mannose 6-phosphate. D-Mannose 6-phosphate <=> D-Fructose 6-phosphate (R00772, EC 5.3.1.8). Catalysed by mannose-6-phosphate isomerase: Vch1786_I1320, Vch1786_I2552; mannose-1-phosphate guanylyltransferase / mannose-6-phosphate isomerase: rfbA (Vch1786_I2525).
Step 2: D-Mannose 6-phosphate <=> D-Mannose 1-phosphate (R01818, EC 5.4.2.8). Catalysed by phosphomannomutase: rfbB (Vch1786_I2526), Vch1786_II0728.
Step 3: D-Mannose 1-phosphate => GDP-mannose. GTP + D-Mannose 1-phosphate <=> Diphosphate + GDP-mannose (R00885, EC 2.7.7.13). Catalysed by mannose-1-phosphate guanylyltransferase: rfbA.

Further reactions
- GDP-mannose => GDP-4-dehydro-6-deoxy-D-mannose. GDP-mannose <=> GDP-4-dehydro-6-deoxy-D-mannose + H2O (R00888, EC 4.2.1.47). Catalysed by GDPmannose 4,6-dehydratase: gmd (Vch1786_I2527).
- D-Fructose => D-Fructose 6-phosphate. ATP + D-Fructose <=> ADP + D-Fructose 6-phosphate (R00760, EC 2.7.1.4). Catalysed by fructokinase: Vch1786_I2553, cscK (Vch1786_II0340).
- D-Fructose 6-phosphate => D-Fructose 1,6-bisphosphate. ATP + D-Fructose 6-phosphate <=> ADP + D-Fructose 1,6-bisphosphate (R00756, EC 2.7.1.11). Catalysed by 6-phosphofructokinase 1: pfkA (Vch1786_I2183).
- D-Fructose 1,6-bisphosphate => D-Fructose 6-phosphate. D-Fructose 1,6-bisphosphate + H2O <=> D-Fructose 6-phosphate + Orthophosphate (R00762, EC 3.1.3.11). Catalysed by fructose-1,6-bisphosphatase II: glpX (Vch1786_I2182); fructose-1,6-bisphosphatase I: fbp (Vch1786_I2039).
- D-Fructose 1,6-bisphosphate <=> D-Glyceraldehyde 3-phosphate. D-Fructose 1,6-bisphosphate <=> Glycerone phosphate + D-Glyceraldehyde 3-phosphate (R01068, EC 4.1.2.13). Catalysed by fructose-bisphosphate aldolase, class II: fbaA (Vch1786_I2800).
- D-Glyceraldehyde 3-phosphate <=> Glycerone phosphate (R01015, EC 5.3.1.1). Catalysed by triosephosphate isomerase (TIM): tpiA (Vch1786_I2163).
- D-Fructose 1-phosphate <=> Glycerone phosphate + D-Glyceraldehyde (R02568, EC 4.1.2.13). Catalysed by fructose-bisphosphate aldolase, class II: fbaA.
- D-Fructose 1-phosphate => D-Fructose 1,6-bisphosphate. ATP + D-Fructose 1-phosphate <=> ADP + D-Fructose 1,6-bisphosphate (R13203, EC 2.7.1.56). Catalysed by 1-phosphofructokinase: fruK (Vch1786_II0207).
- D-Fructose => D-Fructose 1-phosphate. Protein N(pi)-phospho-L-histidine + D-Fructose <=> Protein histidine + D-Fructose 1-phosphate (R03232, EC 2.7.1.202). Catalysed by fructose PTS system EIIA component: frvA (Vch1786_I1313); fructose PTS system EIIB component: frwB (Vch1786_I1316); fructose PTS system EIIBC or EIIC component: Vch1786_II0206.
- D-Mannitol 1-phosphate <=> D-Fructose 6-phosphate. D-Mannitol 1-phosphate + NAD+ <=> D-Fructose 6-phosphate + NADH + H+ (R00758, EC 1.1.1.17). Catalysed by mannitol-1-phosphate 5-dehydrogenase: mtlD (Vch1786_II0731).
- Mannitol => D-Mannitol 1-phosphate. Protein N(pi)-phospho-L-histidine + Mannitol <=> Protein histidine + D-Mannitol 1-phosphate (R02704, EC 2.7.1.197). Catalysed by mannitol PTS system EIICBA or EIICB component: Vch1786_II0730.

Modules complete in this genome
- GDP-Man biosynthesis, Fru-6P => GDP-Man (M01000)
